Pentose phosphate pathway in an organism or community that the file does not name
Subsystem of Tepidimicrobiaceae_MAG_01__testmultiplegenomes_RAST_fbamodel_SEED_model (TheMEMOLab/SalmonMicrobialGenomeAtlas_SMGA), a genome-scale metabolic model of an organism or community that the file does not name. It holds 5 reactions and 6 genes.
The model file names no subsystems; reactions are grouped by the subsystem or pathway that their identifiers have in BiGG, VMH, KEGG or MetaCyc, so a group may be only a fragment of its pathway.

- deoxyribose-5-phosphate ⇌ Acetaldehyde + Glyceraldehyde3-phosphate in the cytosol_0. 2 deoxy D ribose 5 phosphate acetaldehyde lyase D glyceraldehyde 3 phosphate forming (EC 4.1.2.4), encoded by Tepidimicrobiaceae_MAG_01__testmultiplegenomes.RAST.CDS.1012.
- Glyceraldehyde3-phosphate + Sedoheptulose7-phosphate ⇌ D-fructose-6-phosphate + D-Erythrose4-phosphate in the cytosol_0. sedoheptulose 7 phosphate D glyceraldehyde 3 phosphate glyceronetransferase (EC 2.2.1.2), encoded by Tepidimicrobiaceae_MAG_01__testmultiplegenomes.RAST.CDS.206.
- Glyceraldehyde3-phosphate + Sedoheptulose7-phosphate ⇌ ribose-5-phosphate + D-Xylulose5-phosphate in the cytosol_0. Sedoheptulose 7 phosphate D glyceraldehyde 3 phosphate glycolaldehyde transferase (EC 2.2.1.1), encoded by Tepidimicrobiaceae_MAG_01__testmultiplegenomes.RAST.CDS.732 or Tepidimicrobiaceae_MAG_01__testmultiplegenomes.RAST.CDS.733.
- ribose-5-phosphate ⇌ D-Ribulose5-phosphate in the cytosol_0. D ribose 5 phosphate aldose ketose isomerase (EC 5.3.1.6), encoded by Tepidimicrobiaceae_MAG_01__testmultiplegenomes.RAST.CDS.956.
- ATP + ribose-5-phosphate ⇌ AMP + H+ + PRPP in the cytosol_0. ATP D ribose 5 phosphate diphosphotransferase (EC 2.7.6.1), encoded by Tepidimicrobiaceae_MAG_01__testmultiplegenomes.RAST.CDS.1317.